638617.0 (lanl/friendlyNets): Exchange and demand reactions
Organism: Bifidobacterium bohemicum
83 reactions.

Boundary reactions, extracellular space, both ways: H+; Nitrite; L-alanylglycine; ala-L-Thr-L; ala-L-glu-L; Salicin; LACT; GLUM; D-Fructose; H2O; D-Mannitol; Cys-Gly; GLCN; Ni2+; Fe2+; Maltose; K+; Glycerol; Gly-Met; Phosphate; Citrate; Zn2+; ala-L-asp-L; Sucrose; Dulcose; Gly-Phe; N-Acetyl-D-glucosamine; Gly-Cys; Ursin; XAN; Gly-Gln; Riboflavin; L-Arabinose; Amylotriose; Sorbitol; D-Mannose; L-Lysine; Formate; Gly-Tyr; Na+; Co2+; Cl-; Ala-Leu; Cd2+; gly-asp-L; D-Glucose; TRHL; gly-pro-L; Mg; Maltohexaose; Gly-Leu; gly-glu-L; Ala-Gln; Uracil; met-L-ala-L; gly-asn-L; Thymine; Ala-His; Thiamin; Galactose; L-Malate; Ala-Ala; fe3; O2; CO2.
Boundary reactions, cytosol, leaves the system: Biomass; glycogen(n-1); S-Adenosyl-4-methylthio-2-oxobutanoate.
Boundary reactions, extracellular space, enters the system: Mn2+; Folate; L-Tryptophan; Adenosine; Cu2+; GSH; Ca2+; 8-Amino-7-oxononanoate; Heme; Dephospho-CoA; Glycogen; L-Isoleucine; L-Valine; 1,2-Diacyl-sn-glycerol dioctadecanoyl.
Boundary reactions, extracellular space, leaves the system: 7-8-Diaminononanoate.